3-chlorotoluene degradation II in Brevundimonas naejangsanensis
Subsystem of Brevundimonas-naejangsanensis (paromita98/RECONSTRUCTION-OF-GENOME-SCALE-METABOLIC-MODEL), a genome-scale metabolic model of Brevundimonas naejangsanensis. It holds 8 reactions and 3 genes.

reaction | equation | compartment | EC | gene rule | PMID
rxn00957_c0: 4-hydroxybenzaldehyde:NAD+ oxidoreductase | H2O + NAD + p-Hydroxybenzaldehyde ⇌ 2 H+ + NADH + 4-Hydroxybenzoate | cytosol | 1.2.1.28 | NZ_CP032707_1_1326521_1327912 or NZ_CP032707_1_1634255_1632834 or NZ_CP032707_1_2027115_2025856 | -
rxn01032_c0: Benzaldehyde:NAD+ oxidoreductase | H2O + NAD + Benzaldehyde ⇌ 2 H+ + NADH + Benzoate | cytosol | 1.2.1.29 | NZ_CP032707_1_1326521_1327912 or NZ_CP032707_1_1634255_1632834 or NZ_CP032707_1_2027115_2025856 | -
rxn01902_c0: Phenylethylalcohol:NAD+ oxidoreductase | NAD + 2-phenylethanol ⇌ H+ + NADH + alpha-Tolualdehyde | cytosol | 1.1.1.1 | - | -
rxn02996_c0: 4-Hydroxyphenylethanol:NAD+ oxidoreductase | NAD + Tyrosol ⇌ H+ + NADH + 4-Hydroxyphenylacetaldehyde | cytosol | 1.1.1.1 | - | -
rxn03601_c0: p-Methylbenzaldehyde:NADP+ oxidoreductase | H2O + NADP + p-Tolualdehyde ⇌ 2 H+ + NADPH + Toluate | cytosol | 1.2.1.28 | NZ_CP032707_1_1326521_1327912 | -
rxn03934_c0: rxn03934 | H2O + NADP + o-Tolualdehyde ⇌ 2 H+ + NADPH + o-Toluate | cytosol | 1.2.1.28 | NZ_CP032707_1_1326521_1327912 | -
rxn03935_c0: rxn03935 | H2O + NADP + m-Tolualdehyde ⇌ 2 H+ + NADPH + m-toluate | cytosol | 1.2.1.28 | NZ_CP032707_1_1326521_1327912 | -
rxn07482_c0: 3-hydroxybenzaldehyde:NAD+ oxidoreductase | H2O + NAD + 3-Hydroxybenzaldehyde ⇌ 2 H+ + NADH + 3-Hydroxybenzoate | cytosol | 1.2.1.28 | NZ_CP032707_1_1326521_1327912 or NZ_CP032707_1_1634255_1632834 or NZ_CP032707_1_2027115_2025856 | -

Genes: NZ_CP032707_1_1326521_1327912, NZ_CP032707_1_1634255_1632834, NZ_CP032707_1_2027115_2025856